A KEGG organism pathway
Organism: Candidatus Paraluminiphilus aquimaris (Prokaryotes > Bacteria > other Gammaproteobacteria > Paraluminiphilus) (part 2 of 7)
Projected from a reference pathway through KEGG orthologs, so not all of it need apply to this organism.

## Reaction sequence 6
6) New starting compound: 2-Oxobutanoate <=> (S)-2-Aceto-2-hydroxybutanoate. Pyruvate + 2-Oxobutanoate <=> (S)-2-Aceto-2-hydroxybutanoate + CO2 (R08648, EC 2.2.1.6). Catalysed by acetolactate synthase I/II/III large subunit: E0F26_05750, E0F26_07010; acetolactate synthase I/III small subunit: ilvN.
7) (S)-2-Aceto-2-hydroxybutanoate <=> (R)-3-Hydroxy-3-methyl-2-oxopentanoate (R05069, EC 1.1.1.86). Catalysed by ketol-acid reductoisomerase: ilvC.
8) (R)-3-Hydroxy-3-methyl-2-oxopentanoate => (R)-2,3-Dihydroxy-3-methylpentanoate. (R)-2,3-Dihydroxy-3-methylpentanoate + NADP+ <=> (R)-3-Hydroxy-3-methyl-2-oxopentanoate + NADPH + H+ (R05068, EC 1.1.1.86). Catalysed by ketol-acid reductoisomerase: ilvC.
9) (R)-2,3-Dihydroxy-3-methylpentanoate <=> (S)-3-Methyl-2-oxopentanoic acid. (R)-2,3-Dihydroxy-3-methylpentanoate <=> (S)-3-Methyl-2-oxopentanoic acid + H2O (R05070, EC 4.2.1.9). Catalysed by dihydroxy-acid dehydratase: E0F26_02935.
10) (S)-3-Methyl-2-oxopentanoic acid <=> L-Isoleucine. L-Isoleucine + 2-Oxoglutarate <=> (S)-3-Methyl-2-oxopentanoic acid + L-Glutamate (R02199, EC 2.6.1.42). Catalysed by branched-chain amino acid aminotransferase: E0F26_01905, E0F26_02955.

## Reaction sequence 7
1) L-Glutamate <=> L-Glutamyl-tRNA(Glu). tRNA(Glu) + L-Glutamate + ATP <=> L-Glutamyl-tRNA(Glu) + Diphosphate + AMP (R05578, EC 6.1.1.17). Catalysed by glutamyl-tRNA synthetase: E0F26_10825.
2) L-Glutamyl-tRNA(Glu) <=> (S)-4-Amino-5-oxopentanoate. L-Glutamyl-tRNA(Glu) + NADPH + H+ <=> (S)-4-Amino-5-oxopentanoate + tRNA(Glu) + NADP+ (R04109, EC 1.2.1.70). Catalysed by glutamyl-tRNA reductase: E0F26_12300.
3) (S)-4-Amino-5-oxopentanoate <=> 5-Aminolevulinate. 5-Aminolevulinate <=> (S)-4-Amino-5-oxopentanoate (R02272, EC 5.4.3.8). Catalysed by glutamate-1-semialdehyde 2,1-aminomutase: hemL (E0F26_04145).
4) 5-Aminolevulinate <=> Porphobilinogen. 2 5-Aminolevulinate <=> Porphobilinogen + 2 H2O (R00036, EC 4.2.1.24). Catalysed by porphobilinogen synthase: hemB (E0F26_04140).
5) Porphobilinogen <=> Hydroxymethylbilane. 4 Porphobilinogen + H2O <=> Hydroxymethylbilane + 4 Ammonia (R00084, EC 2.5.1.61). Catalysed by hydroxymethylbilane synthase: hemC (E0F26_00850).
6) Hydroxymethylbilane <=> Uroporphyrinogen III. Hydroxymethylbilane <=> Uroporphyrinogen III + H2O (R03165, EC 4.2.1.75). Catalysed by uroporphyrinogen-III synthase: E0F26_00845.
7) Uroporphyrinogen III <=> Coproporphyrinogen III. Uroporphyrinogen III <=> Coproporphyrinogen III + 4 CO2 (R03197, EC 4.1.1.37). Catalysed by uroporphyrinogen decarboxylase: E0F26_03660.
8) Coproporphyrinogen III <=> Protoporphyrinogen IX. Coproporphyrinogen III + Oxygen <=> Protoporphyrinogen IX + 2 CO2 + 2 H2O (R03220, EC 1.3.3.3). Catalysed by coproporphyrinogen III oxidase: E0F26_02825. Alternatively: Coproporphyrinogen III + 2 S-Adenosyl-L-methionine <=> Protoporphyrinogen IX + 2 CO2 + 2 L-Methionine + 2 5'-Deoxyadenosine (R06895, EC 1.3.98.3). Catalysed by oxygen-independent coproporphyrinogen III oxidase: E0F26_06790.
9) Protoporphyrinogen IX <=> Protoporphyrin. Protoporphyrinogen IX + 3 Acceptor <=> Protoporphyrin + 3 Reduced acceptor (R12605, EC 1.3.99.-). Catalysed by protoporphyrinogen IX oxidase: E0F26_04150.
10) Protoporphyrin <=> Heme. Protoporphyrin + Fe2+ <=> Heme + 2 H+ (R00310, EC 4.98.1.1). Catalysed by protoporphyrin/coproporphyrin ferrochelatase: E0F26_05000.

## Reaction sequence 8
1) alpha-D-Glucose <=> alpha-D-Glucose 6-phosphate. ATP + alpha-D-Glucose <=> ADP + alpha-D-Glucose 6-phosphate (R01786, EC 2.7.1.2). Catalysed by glucokinase: glk (E0F26_05565).
2) alpha-D-Glucose 6-phosphate <=> D-Fructose 6-phosphate (R13199, EC 5.3.1.9). Catalysed by glucose-6-phosphate isomerase: E0F26_04965.
3) D-Fructose 6-phosphate <=> D-Fructose 1,6-bisphosphate. ATP + D-Fructose 6-phosphate <=> ADP + D-Fructose 1,6-bisphosphate (R00756, EC 2.7.1.11). Catalysed by ATP-dependent phosphofructokinase / diphosphate-dependent phosphofructokinase: E0F26_00195.
4) D-Fructose 1,6-bisphosphate <=> Glycerone phosphate + D-Glyceraldehyde 3-phosphate (R01068, EC 4.1.2.13). Catalysed by fructose-bisphosphate aldolase, class II: E0F26_02285.
5) Glycerone phosphate <=> D-Glyceraldehyde 3-phosphate. D-Glyceraldehyde 3-phosphate <=> Glycerone phosphate (R01015, EC 5.3.1.1). Catalysed by triosephosphate isomerase (TIM): tpiA (E0F26_09970).
6) D-Glyceraldehyde 3-phosphate <=> 3-Phospho-D-glyceroyl phosphate. D-Glyceraldehyde 3-phosphate + Orthophosphate + NAD+ <=> 3-Phospho-D-glyceroyl phosphate + NADH + H+ (R01061, EC 1.2.1.12). Catalysed by glyceraldehyde 3-phosphate dehydrogenase (phosphorylating): gap (E0F26_05545), E0F26_08610.
7) 3-Phospho-D-glyceroyl phosphate <=> 3-Phospho-D-glycerate. ATP + 3-Phospho-D-glycerate <=> ADP + 3-Phospho-D-glyceroyl phosphate (R01512, EC 2.7.2.3). Catalysed by phosphoglycerate kinase: E0F26_02290.
8) 3-Phospho-D-glycerate <=> 2-Phospho-D-glycerate. 2-Phospho-D-glycerate <=> 3-Phospho-D-glycerate (R01518, EC 5.4.2.12). Catalysed by 2,3-bisphosphoglycerate-independent phosphoglycerate mutase: E0F26_03410.
9) 2-Phospho-D-glycerate <=> Phosphoenolpyruvate. 2-Phospho-D-glycerate <=> Phosphoenolpyruvate + H2O (R00658, EC 4.2.1.11). Catalysed by enolase 1/2/3: E0F26_07795.
10) Phosphoenolpyruvate <=> Pyruvate. ATP + Pyruvate <=> ADP + Phosphoenolpyruvate (R00200, EC 2.7.1.40). Catalysed by pyruvate kinase: pyk (E0F26_02165).

## Reaction sequence 9
1) L-Aspartate <=> 4-Phospho-L-aspartate. ATP + L-Aspartate <=> ADP + 4-Phospho-L-aspartate (R00480, EC 2.7.2.4). Catalysed by aspartate kinase: E0F26_11560.
2) 4-Phospho-L-aspartate <=> L-Aspartate 4-semialdehyde. L-Aspartate 4-semialdehyde + Orthophosphate + NADP+ <=> 4-Phospho-L-aspartate + NADPH + H+ (R02291, EC 1.2.1.11). Catalysed by aspartate-semialdehyde dehydrogenase: E0F26_08330.
3) L-Aspartate 4-semialdehyde <=> (2S,4S)-4-Hydroxy-2,3,4,5-tetrahydrodipicolinate. L-Aspartate 4-semialdehyde + Pyruvate <=> (2S,4S)-4-Hydroxy-2,3,4,5-tetrahydrodipicolinate + H2O (R10147, EC 4.3.3.7). Catalysed by 4-hydroxy-tetrahydrodipicolinate synthase: E0F26_11755.
4) (2S,4S)-4-Hydroxy-2,3,4,5-tetrahydrodipicolinate <=> 2,3,4,5-Tetrahydrodipicolinate. 2,3,4,5-Tetrahydrodipicolinate + NAD+ + H2O <=> (2S,4S)-4-Hydroxy-2,3,4,5-tetrahydrodipicolinate + NADH + H+ (R04198, EC 1.17.1.8). Catalysed by 4-hydroxy-tetrahydrodipicolinate reductase: E0F26_05425. Alternatively: 2,3,4,5-Tetrahydrodipicolinate + NADP+ + H2O <=> (2S,4S)-4-Hydroxy-2,3,4,5-tetrahydrodipicolinate + NADPH + H+ (R04199, EC 1.17.1.8). Catalysed by 4-hydroxy-tetrahydrodipicolinate reductase: E0F26_05425.
5) 2,3,4,5-Tetrahydrodipicolinate <=> N-Succinyl-2-L-amino-6-oxoheptanedioate. Succinyl-CoA + 2,3,4,5-Tetrahydrodipicolinate + H2O <=> CoA + N-Succinyl-2-L-amino-6-oxoheptanedioate (R04365, EC 2.3.1.117). Catalysed by 2,3,4,5-tetrahydropyridine-2,6-dicarboxylate N-succinyltransferase: dapD (E0F26_11710).
6) N-Succinyl-2-L-amino-6-oxoheptanedioate <=> N-Succinyl-LL-2,6-diaminoheptanedioate. N-Succinyl-LL-2,6-diaminoheptanedioate + 2-Oxoglutarate <=> N-Succinyl-2-L-amino-6-oxoheptanedioate + L-Glutamate (R04475, EC 2.6.1.17). Catalysed by acetylornithine/N-succinyldiaminopimelate aminotransferase: E0F26_00710; N-succinyldiaminopimelate aminotransferase: dapC (E0F26_11695).
7) N-Succinyl-LL-2,6-diaminoheptanedioate <=> LL-2,6-Diaminoheptanedioate. N-Succinyl-LL-2,6-diaminoheptanedioate + H2O <=> Succinate + LL-2,6-Diaminoheptanedioate (R02734, EC 3.5.1.18). Catalysed by succinyl-diaminopimelate desuccinylase: E0F26_11715.
8) LL-2,6-Diaminoheptanedioate <=> meso-2,6-Diaminoheptanedioate (R02735, EC 5.1.1.7). Catalysed by diaminopimelate epimerase: E0F26_00875.
9) meso-2,6-Diaminoheptanedioate <=> L-Lysine. meso-2,6-Diaminoheptanedioate <=> L-Lysine + CO2 (R00451, EC 4.1.1.20). Catalysed by diaminopimelate decarboxylase: lysA (E0F26_00870).

## Reaction sequence 10
1) GTP <=> 2,5-Diamino-6-(5-phospho-D-ribosylamino)pyrimidin-4(3H)-one. GTP + 4 H2O <=> Formate + 2,5-Diamino-6-(5-phospho-D-ribosylamino)pyrimidin-4(3H)-one + 2 Orthophosphate (R00425, EC 3.5.4.25). Catalysed by 3,4-dihydroxy 2-butanone 4-phosphate synthase / GTP cyclohydrolase II: E0F26_04570, ribB (E0F26_10660).
2) 2,5-Diamino-6-(5-phospho-D-ribosylamino)pyrimidin-4(3H)-one <=> 5-Amino-6-(5'-phosphoribosylamino)uracil. 2,5-Diamino-6-(5-phospho-D-ribosylamino)pyrimidin-4(3H)-one + H2O <=> 5-Amino-6-(5'-phosphoribosylamino)uracil + Ammonia (R03459, EC 3.5.4.26). Catalysed by diaminohydroxyphosphoribosylaminopyrimidine deaminase / 5-amino-6-(5-phosphoribosylamino)uracil reductase: ribD (E0F26_04560).
3) 5-Amino-6-(5'-phosphoribosylamino)uracil <=> 5-Amino-6-(5'-phospho-D-ribitylamino)uracil. 5-Amino-6-(5'-phospho-D-ribitylamino)uracil + NADP+ <=> 5-Amino-6-(5'-phosphoribosylamino)uracil + NADPH + H+ (R03458, EC 1.1.1.193). Catalysed by diaminohydroxyphosphoribosylaminopyrimidine deaminase / 5-amino-6-(5-phosphoribosylamino)uracil reductase: ribD.
4) 5-Amino-6-(5'-phospho-D-ribitylamino)uracil <=> 5-Amino-6-(1-D-ribitylamino)uracil. 5-Amino-6-(5'-phospho-D-ribitylamino)uracil + H2O <=> 5-Amino-6-(1-D-ribitylamino)uracil + Orthophosphate (R07280, EC 3.1.3.104). Catalysed by FMN hydrolase / 5-amino-6-(5-phospho-D-ribitylamino)uracil phosphatase: E0F26_00890.
5) New starting compound: D-Ribulose 5-phosphate <=> L-3,4-Dihydroxybutan-2-one 4-phosphate. D-Ribulose 5-phosphate <=> L-3,4-Dihydroxybutan-2-one 4-phosphate + Formate (R07281, EC 4.1.99.12). Catalysed by 3,4-dihydroxy 2-butanone 4-phosphate synthase / GTP cyclohydrolase II: E0F26_04570, ribB.
6) 5-Amino-6-(1-D-ribitylamino)uracil + L-3,4-Dihydroxybutan-2-one 4-phosphate <=> 6,7-Dimethyl-8-(D-ribityl)lumazine. 5-Amino-6-(1-D-ribitylamino)uracil + L-3,4-Dihydroxybutan-2-one 4-phosphate <=> 6,7-Dimethyl-8-(D-ribityl)lumazine + 2 H2O + Orthophosphate (R04457, EC 2.5.1.78). Catalysed by 6,7-dimethyl-8-ribityllumazine synthase: E0F26_04575.
7) 6,7-Dimethyl-8-(D-ribityl)lumazine <=> Riboflavin. 2 6,7-Dimethyl-8-(D-ribityl)lumazine <=> Riboflavin + 5-Amino-6-(1-D-ribitylamino)uracil (R00066, EC 2.5.1.9). Catalysed by riboflavin synthase: E0F26_04565.
8) Riboflavin <=> FMN. ATP + Riboflavin <=> ADP + FMN (R00549, EC 2.7.1.26). Catalysed by riboflavin kinase / FMN adenylyltransferase: E0F26_05660.
9) FMN <=> FAD. ATP + FMN <=> Diphosphate + FAD (R00161, EC 2.7.7.2). Catalysed by riboflavin kinase / FMN adenylyltransferase: E0F26_05660.

## Reaction sequence 11 (genes listed for only part of it)
1) 5-Phospho-alpha-D-ribose 1-diphosphate <=> 1-(5-Phospho-D-ribosyl)-ATP. 1-(5-Phospho-D-ribosyl)-ATP + Diphosphate <=> ATP + 5-Phospho-alpha-D-ribose 1-diphosphate (R01071, EC 2.4.2.17). Catalysed by ATP phosphoribosyltransferase: E0F26_12150; ATP phosphoribosyltransferase regulatory subunit: E0F26_04385.
2) 1-(5-Phospho-D-ribosyl)-ATP <=> Phosphoribosyl-AMP. 1-(5-Phospho-D-ribosyl)-ATP + H2O <=> Phosphoribosyl-AMP + Diphosphate (R04035, EC 3.6.1.31). Catalysed by phosphoribosyl-ATP pyrophosphohydrolase: E0F26_03560.
3) Phosphoribosyl-AMP <=> 5-(5-Phospho-D-ribosylaminoformimino)-1-(5-phosphoribosyl)-imidazole-4-carboxamide. Phosphoribosyl-AMP + H2O <=> 5-(5-Phospho-D-ribosylaminoformimino)-1-(5-phosphoribosyl)-imidazole-4-carboxamide (R04037, EC 3.5.4.19). Catalysed by phosphoribosyl-AMP cyclohydrolase: hisI (E0F26_03565).
4) 5-(5-Phospho-D-ribosylaminoformimino)-1-(5-phosphoribosyl)-imidazole-4-carboxamide <=> N-(5'-Phospho-D-1'-ribulosylformimino)-5-amino-1-(5''-phospho-D-ribosyl)-4-imidazolecarboxamide (R04640, EC 5.3.1.16). Catalysed by phosphoribosylformimino-5-aminoimidazole carboxamide ribotide isomerase: hisA (E0F26_03390).
5) N-(5'-Phospho-D-1'-ribulosylformimino)-5-amino-1-(5''-phospho-D-ribosyl)-4-imidazolecarboxamide <=> D-erythro-1-(Imidazol-4-yl)glycerol 3-phosphate. N-(5'-Phospho-D-1'-ribulosylformimino)-5-amino-1-(5''-phospho-D-ribosyl)-4-imidazolecarboxamide + L-Glutamine <=> D-erythro-1-(Imidazol-4-yl)glycerol 3-phosphate + 1-(5'-Phosphoribosyl)-5-amino-4-imidazolecarboxamide + L-Glutamate (R04558, EC 4.3.2.10). Catalysed by imidazole glycerol-phosphate synthase subunit HisF: hisF (E0F26_03395); imidazole glycerol-phosphate synthase subunit HisH: hisH (E0F26_03385).
6) D-erythro-1-(Imidazol-4-yl)glycerol 3-phosphate <=> 3-(Imidazol-4-yl)-2-oxopropyl phosphate. D-erythro-1-(Imidazol-4-yl)glycerol 3-phosphate <=> 3-(Imidazol-4-yl)-2-oxopropyl phosphate + H2O (R03457, EC 4.2.1.19). Catalysed by imidazoleglycerol-phosphate dehydratase: hisB (E0F26_03380).
7) 3-(Imidazol-4-yl)-2-oxopropyl phosphate <=> L-Histidinol phosphate. L-Histidinol phosphate + 2-Oxoglutarate <=> 3-(Imidazol-4-yl)-2-oxopropyl phosphate + L-Glutamate (R03243, EC 2.6.1.9). Catalysed by histidinol-phosphate aminotransferase: E0F26_06655, E0F26_09755.
8) L-Histidinol phosphate <=> L-Histidinol. Reaction R03013. No gene is listed for this step.
9) L-Histidinol <=> L-Histidinal. L-Histidinol + NAD+ <=> L-Histidinal + NADH + H+ (R03012, EC 1.1.1.23). Catalysed by histidinol dehydrogenase: hisD (E0F26_12145).
10) L-Histidinal <=> L-Histidine. L-Histidinal + H2O + NAD+ <=> L-Histidine + NADH + H+ (R01163, EC 1.1.1.23). Catalysed by histidinol dehydrogenase: hisD.

## Reaction sequence 12
1) D-Glyceraldehyde 3-phosphate + Pyruvate <=> 1-Deoxy-D-xylulose 5-phosphate. Pyruvate + D-Glyceraldehyde 3-phosphate <=> 1-Deoxy-D-xylulose 5-phosphate + CO2 (R05636, EC 2.2.1.7). Catalysed by 1-deoxy-D-xylulose-5-phosphate synthase: E0F26_04605.
2) 1-Deoxy-D-xylulose 5-phosphate <=> 2-C-Methyl-D-erythritol 4-phosphate. 2-C-Methyl-D-erythritol 4-phosphate + NADP+ <=> 1-Deoxy-D-xylulose 5-phosphate + NADPH + H+ (R05688, EC 1.1.1.267). Catalysed by 1-deoxy-D-xylulose-5-phosphate reductoisomerase: E0F26_11650.
3) 2-C-Methyl-D-erythritol 4-phosphate <=> 4-(Cytidine 5'-diphospho)-2-C-methyl-D-erythritol. 2-C-Methyl-D-erythritol 4-phosphate + CTP <=> 4-(Cytidine 5'-diphospho)-2-C-methyl-D-erythritol + Diphosphate (R05633, EC 2.7.7.60). Catalysed by 2-C-methyl-D-erythritol 4-phosphate cytidylyltransferase: E0F26_07805.
4) 4-(Cytidine 5'-diphospho)-2-C-methyl-D-erythritol <=> 2-Phospho-4-(cytidine 5'-diphospho)-2-C-methyl-D-erythritol. 4-(Cytidine 5'-diphospho)-2-C-methyl-D-erythritol + ATP <=> 2-Phospho-4-(cytidine 5'-diphospho)-2-C-methyl-D-erythritol + ADP (R05634, EC 2.7.1.148). Catalysed by 4-diphosphocytidyl-2-C-methyl-D-erythritol kinase: E0F26_12315.
5) 2-Phospho-4-(cytidine 5'-diphospho)-2-C-methyl-D-erythritol <=> 2-C-Methyl-D-erythritol 2,4-cyclodiphosphate. 2-Phospho-4-(cytidine 5'-diphospho)-2-C-methyl-D-erythritol <=> 2-C-Methyl-D-erythritol 2,4-cyclodiphosphate + CMP (R05637, EC 4.6.1.12). Catalysed by 2-C-methyl-D-erythritol 2,4-cyclodiphosphate synthase: E0F26_07810.
6) 2-C-Methyl-D-erythritol 2,4-cyclodiphosphate <=> 1-Hydroxy-2-methyl-2-butenyl 4-diphosphate. 2-C-Methyl-D-erythritol 2,4-cyclodiphosphate + 2 Reduced ferredoxin <=> 1-Hydroxy-2-methyl-2-butenyl 4-diphosphate + H2O + 2 Oxidized ferredoxin (R08689, EC 1.17.7.1). Catalysed by (E)-4-hydroxy-3-methylbut-2-enyl-diphosphate synthase: E0F26_10985. Alternatively: 1-Hydroxy-2-methyl-2-butenyl 4-diphosphate + H2O + Oxidized flavodoxin <=> 2-C-Methyl-D-erythritol 2,4-cyclodiphosphate + Reduced flavodoxin (R10859, EC 1.17.7.3). Catalysed by (E)-4-hydroxy-3-methylbut-2-enyl-diphosphate synthase: E0F26_10985.
7) 1-Hydroxy-2-methyl-2-butenyl 4-diphosphate <=> Isopentenyl diphosphate. 1-Hydroxy-2-methyl-2-butenyl 4-diphosphate + 2 Reduced ferredoxin + 2 H+ <=> Isopentenyl diphosphate + 2 Oxidized ferredoxin + H2O (R05884, EC 1.17.7.4). Catalysed by 4-hydroxy-3-methylbut-2-en-1-yl diphosphate reductase: E0F26_05680.
8) Isopentenyl diphosphate <=> Dimethylallyl diphosphate (R01123, EC 5.3.3.2). Catalysed by isopentenyl-diphosphate Delta-isomerase: E0F26_06795.

## Reaction sequence 13
1) ADP <=> dADP. dADP + Thioredoxin disulfide + H2O <=> Thioredoxin + ADP (R02017, EC 1.17.4.1). Catalysed by ribonucleoside-diphosphate reductase alpha chain: E0F26_00720; ribonucleoside-diphosphate reductase beta chain: E0F26_00725.
2) dADP <=> dATP. ATP + dADP <=> ADP + dATP (R01137, EC 2.7.4.6). Catalysed by nucleoside-diphosphate kinase: E0F26_11000.
3) New starting compound: GDP <=> dGDP. dGDP + Thioredoxin disulfide + H2O <=> GDP + Thioredoxin (R02019, EC 1.17.4.1). Catalysed by ribonucleoside-diphosphate reductase alpha chain: E0F26_00720; ribonucleoside-diphosphate reductase beta chain: E0F26_00725.
4) dGDP <=> dGTP. ATP + dGDP <=> ADP + dGTP (R01857, EC 2.7.4.6). Catalysed by nucleoside-diphosphate kinase: E0F26_11000.
5) New starting compound: CDP <=> dCDP. dCDP + Thioredoxin disulfide + H2O <=> Thioredoxin + CDP (R02024, EC 1.17.4.1). Catalysed by ribonucleoside-diphosphate reductase alpha chain: E0F26_00720; ribonucleoside-diphosphate reductase beta chain: E0F26_00725.
6) dCDP <=> dCTP. ATP + dCDP <=> ADP + dCTP (R02326, EC 2.7.4.6). Catalysed by nucleoside-diphosphate kinase: E0F26_11000.
7) New starting compound: UDP <=> dUDP. dUDP + Thioredoxin disulfide + H2O <=> Thioredoxin + UDP (R02018, EC 1.17.4.1). Catalysed by ribonucleoside-diphosphate reductase alpha chain: E0F26_00720; ribonucleoside-diphosphate reductase beta chain: E0F26_00725.
8) dUDP <=> dUTP. ATP + dUDP <=> ADP + dUTP (R02331, EC 2.7.4.6). Catalysed by nucleoside-diphosphate kinase: E0F26_11000.

## Reaction sequence 14
1) L-Glutamyl-tRNA(Glu) <=> (S)-4-Amino-5-oxopentanoate. Reaction R04109 (E0F26_12300), as in step 2 of reaction sequence 7.
2) (S)-4-Amino-5-oxopentanoate <=> 5-Aminolevulinate. Reaction R02272 (hemL), as in step 3 of reaction sequence 7.
3) 5-Aminolevulinate <=> Porphobilinogen. Reaction R00036 (hemB), as in step 4 of reaction sequence 7.
4) Porphobilinogen <=> Hydroxymethylbilane. Reaction R00084 (hemC), as in step 5 of reaction sequence 7.
5) Hydroxymethylbilane <=> Uroporphyrinogen III. Reaction R03165 (E0F26_00845), as in step 6 of reaction sequence 7.
6) Uroporphyrinogen III <=> Precorrin 2. 2 S-Adenosyl-L-methionine + Uroporphyrinogen III <=> 2 S-Adenosyl-L-homocysteine + Precorrin 2 (R03194, EC 2.1.1.107). Catalysed by uroporphyrin-III C-methyltransferase / precorrin-2 dehydrogenase / sirohydrochlorin ferrochelatase: cobA (E0F26_09420); uroporphyrin-III C-methyltransferase: E0F26_00840.
7) Precorrin 2 <=> Sirohydrochlorin. Precorrin 2 + NAD+ <=> Sirohydrochlorin + NADH + H+ (R03947, EC 1.3.1.76). Catalysed by uroporphyrin-III C-methyltransferase / precorrin-2 dehydrogenase / sirohydrochlorin ferrochelatase: cobA.
8) Sirohydrochlorin <=> Siroheme. Siroheme + 2 H+ <=> Fe2+ + Sirohydrochlorin (R02864, EC 4.99.1.4). Catalysed by uroporphyrin-III C-methyltransferase / precorrin-2 dehydrogenase / sirohydrochlorin ferrochelatase: cobA.

## Reaction sequence 15
1) GTP <=> Formamidopyrimidine nucleoside triphosphate. Reaction R00428 (folE, E0F26_10795), as in step 1 of reaction sequence 3.
2) Formamidopyrimidine nucleoside triphosphate <=> 2,5-Diaminopyrimidine nucleoside triphosphate. Reaction R05046 (folE, E0F26_10795), as in step 2 of reaction sequence 3.
3) 2,5-Diaminopyrimidine nucleoside triphosphate <=> 2,5-Diamino-6-(5'-triphosphoryl-3',4'-trihydroxy-2'-oxopentyl)-amino-4-oxopyrimidine. Reaction R05048 (folE, E0F26_10795), as in step 3 of reaction sequence 3.
4) 2,5-Diamino-6-(5'-triphosphoryl-3',4'-trihydroxy-2'-oxopentyl)-amino-4-oxopyrimidine <=> 7,8-Dihydroneopterin 3'-triphosphate. Reaction R04639 (folE, E0F26_10795), as in step 4 of reaction sequence 3.
5) 7,8-Dihydroneopterin 3'-triphosphate <=> 6-Carboxy-5,6,7,8-tetrahydropterin. 7,8-Dihydroneopterin 3'-triphosphate + H2O <=> 6-Carboxy-5,6,7,8-tetrahydropterin + Acetaldehyde + Triphosphate (R09959, EC 4.1.2.50). Catalysed by 6-pyruvoyltetrahydropterin/6-carboxytetrahydropterin synthase: queD (E0F26_10615), E0F26_11790.
6) 6-Carboxy-5,6,7,8-tetrahydropterin <=> 7-Carboxy-7-carbaguanine. 6-Carboxy-5,6,7,8-tetrahydropterin <=> 7-Carboxy-7-carbaguanine + Ammonia (R10002, EC 4.3.99.3). Catalysed by 7-carboxy-7-deazaguanine synthase: queE (E0F26_00545).
7) 7-Carboxy-7-carbaguanine <=> 7-Cyano-7-carbaguanine. 2 ATP + Ammonia + 7-Carboxy-7-carbaguanine <=> 2 AMP + 2 Diphosphate + 7-Cyano-7-carbaguanine (R09978, EC 6.3.4.20). Catalysed by 7-cyano-7-deazaguanine synthase: queC (E0F26_00540).
8) 7-Cyano-7-carbaguanine <=> 7-Aminomethyl-7-carbaguanine. 7-Aminomethyl-7-carbaguanine + 2 NADP+ <=> 7-Cyano-7-carbaguanine + 2 NADPH + 2 H+ (R07605, EC 1.7.1.13). Catalysed by 7-cyano-7-deazaguanine reductase: E0F26_09600.

## Reaction sequence 16
1) Phosphoenolpyruvate + D-Erythrose 4-phosphate <=> 2-Dehydro-3-deoxy-D-arabino-heptonate 7-phosphate. Phosphoenolpyruvate + D-Erythrose 4-phosphate + H2O <=> 2-Dehydro-3-deoxy-D-arabino-heptonate 7-phosphate + Orthophosphate (R01826, EC 2.5.1.54). Catalysed by 3-deoxy-7-phosphoheptulonate synthase: E0F26_08995, E0F26_10010.
2) 2-Dehydro-3-deoxy-D-arabino-heptonate 7-phosphate <=> 3-Dehydroquinate. 2-Dehydro-3-deoxy-D-arabino-heptonate 7-phosphate <=> 3-Dehydroquinate + Orthophosphate (R03083, EC 4.2.3.4). Catalysed by 3-dehydroquinate synthase: E0F26_03645.
3) 3-Dehydroquinate <=> 3-Dehydroshikimate. 3-Dehydroquinate <=> 3-Dehydroshikimate + H2O (R03084, EC 4.2.1.10). Catalysed by 3-dehydroquinate dehydratase II: aroQ (E0F26_04085).
4) 3-Dehydroshikimate <=> Shikimate. Shikimate + NADP+ <=> 3-Dehydroshikimate + NADPH + H+ (R02413, EC 1.1.1.25). Catalysed by shikimate dehydrogenase: E0F26_02830.
5) Shikimate <=> Shikimate 3-phosphate. ATP + Shikimate <=> ADP + Shikimate 3-phosphate (R02412, EC 2.7.1.71). Catalysed by shikimate kinase: E0F26_03640, E0F26_03740.
6) Shikimate 3-phosphate <=> 5-O-(1-Carboxyvinyl)-3-phosphoshikimate. Phosphoenolpyruvate + Shikimate 3-phosphate <=> Orthophosphate + 5-O-(1-Carboxyvinyl)-3-phosphoshikimate (R03460, EC 2.5.1.19). Catalysed by 3-phosphoshikimate 1-carboxyvinyltransferase: aroA (E0F26_06355).
7) 5-O-(1-Carboxyvinyl)-3-phosphoshikimate <=> Chorismate. 5-O-(1-Carboxyvinyl)-3-phosphoshikimate <=> Chorismate + Orthophosphate (R01714, EC 4.2.3.5). Catalysed by chorismate synthase: E0F26_09675.

## Reaction sequence 17
1) D-Erythrose 4-phosphate <=> 4-Phospho-D-erythronate. D-Erythrose 4-phosphate + NAD+ + H2O <=> 4-Phospho-D-erythronate + NADH + H+ (R01825, EC 1.2.1.72). Catalysed by D-erythrose 4-phosphate dehydrogenase: gapA (E0F26_02295).
2) 4-Phospho-D-erythronate <=> 2-Oxo-3-hydroxy-4-phosphobutanoate. 4-Phospho-D-erythronate + NAD+ <=> 2-Oxo-3-hydroxy-4-phosphobutanoate + NADH + H+ (R04210, EC 1.1.1.290). Catalysed by erythronate-4-phosphate dehydrogenase: E0F26_09645.
3) 2-Oxo-3-hydroxy-4-phosphobutanoate <=> O-Phospho-4-hydroxy-L-threonine. O-Phospho-4-hydroxy-L-threonine + 2-Oxoglutarate <=> 2-Oxo-3-hydroxy-4-phosphobutanoate + L-Glutamate (R05085, EC 2.6.1.52). Catalysed by phosphoserine aminotransferase: serC (E0F26_06340).
4) O-Phospho-4-hydroxy-L-threonine <=> 2-Amino-3-oxo-4-phosphonooxybutyrate. O-Phospho-4-hydroxy-L-threonine + NAD+ <=> 2-Amino-3-oxo-4-phosphonooxybutyrate + NADH + H+ (R05681, EC 1.1.1.262). Catalysed by 4-hydroxythreonine-4-phosphate dehydrogenase: pdxA (E0F26_04000).
5) 2-Amino-3-oxo-4-phosphonooxybutyrate <=> 3-Amino-2-oxopropyl phosphate. 2-Amino-3-oxo-4-phosphonooxybutyrate <=> 3-Amino-2-oxopropyl phosphate + CO2 (R07406, EC 1.1.1.262). Catalysed by 4-hydroxythreonine-4-phosphate dehydrogenase: pdxA.
6) 3-Amino-2-oxopropyl phosphate <=> Pyridoxine phosphate. 3-Amino-2-oxopropyl phosphate + 1-Deoxy-D-xylulose 5-phosphate <=> Pyridoxine phosphate + Orthophosphate + 2 H2O (R05838, EC 2.6.99.2). Catalysed by pyridoxine 5-phosphate synthase: E0F26_06270.
7) Pyridoxine phosphate <=> Pyridoxal phosphate. Pyridoxine phosphate + Oxygen <=> Hydrogen peroxide + Pyridoxal phosphate (R00278, EC 1.4.3.5). Catalysed by pyridoxamine 5'-phosphate oxidase: E0F26_00510, pdxH (E0F26_04300).

## Reaction sequence 18
1) D-Fructose 6-phosphate <=> D-Glucosamine 6-phosphate. L-Glutamine + D-Fructose 6-phosphate <=> L-Glutamate + D-Glucosamine 6-phosphate (R00768, EC 2.6.1.16). Catalysed by glutamine---fructose-6-phosphate transaminase (isomerizing): glmS (E0F26_02640).
2) D-Glucosamine 6-phosphate <=> alpha-D-Glucosamine 1-phosphate. alpha-D-Glucosamine 1-phosphate <=> D-Glucosamine 6-phosphate (R02060, EC 5.4.2.10). Catalysed by phosphoglucosamine mutase: E0F26_00365.
3) alpha-D-Glucosamine 1-phosphate <=> N-Acetyl-alpha-D-glucosamine 1-phosphate. Acetyl-CoA + alpha-D-Glucosamine 1-phosphate <=> CoA + N-Acetyl-alpha-D-glucosamine 1-phosphate (R05332, EC 2.3.1.157). Catalysed by bifunctional UDP-N-acetylglucosamine pyrophosphorylase / glucosamine-1-phosphate N-acetyltransferase: glmU (E0F26_02645).
4) N-Acetyl-alpha-D-glucosamine 1-phosphate <=> UDP-N-acetyl-alpha-D-glucosamine. UTP + N-Acetyl-alpha-D-glucosamine 1-phosphate <=> Diphosphate + UDP-N-acetyl-alpha-D-glucosamine (R00416, EC 2.7.7.23). Catalysed by bifunctional UDP-N-acetylglucosamine pyrophosphorylase / glucosamine-1-phosphate N-acetyltransferase: glmU.
5) UDP-N-acetyl-alpha-D-glucosamine <=> UDP-N-acetyl-3-(1-carboxyvinyl)-D-glucosamine. Phosphoenolpyruvate + UDP-N-acetyl-alpha-D-glucosamine <=> UDP-N-acetyl-3-(1-carboxyvinyl)-D-glucosamine + Orthophosphate (R00660, EC 2.5.1.7). Catalysed by UDP-N-acetylglucosamine 1-carboxyvinyltransferase: murA (E0F26_12155).
6) UDP-N-acetyl-3-(1-carboxyvinyl)-D-glucosamine <=> UDP-N-acetylmuramate. UDP-N-acetylmuramate + NAD+ <=> UDP-N-acetyl-3-(1-carboxyvinyl)-D-glucosamine + NADH + H+ (R03191, EC 1.3.1.98). Catalysed by UDP-N-acetylmuramate dehydrogenase: E0F26_08705. Alternatively: UDP-N-acetylmuramate + NADP+ <=> UDP-N-acetyl-3-(1-carboxyvinyl)-D-glucosamine + NADPH + H+ (R03192, EC 1.3.1.98). Catalysed by UDP-N-acetylmuramate dehydrogenase: E0F26_08705.

## Reaction sequence 19
1) Chorismate <=> Anthranilate. Chorismate + Ammonia <=> Anthranilate + Pyruvate + H2O (R00985, EC 4.1.3.27). Catalysed by anthranilate synthase component I: E0F26_04030; anthranilate synthase component II: E0F26_04035. Alternatively: Chorismate + L-Glutamine <=> Anthranilate + Pyruvate + L-Glutamate (R00986, EC 4.1.3.27). Catalysed by anthranilate synthase component I: E0F26_04030; anthranilate synthase component II: E0F26_04035.
2) Anthranilate <=> N-(5-Phospho-D-ribosyl)anthranilate. N-(5-Phospho-D-ribosyl)anthranilate + Diphosphate <=> Anthranilate + 5-Phospho-alpha-D-ribose 1-diphosphate (R01073, EC 2.4.2.18). Catalysed by anthranilate phosphoribosyltransferase: trpD (E0F26_04040).
3) N-(5-Phospho-D-ribosyl)anthranilate <=> 1-(2-Carboxyphenylamino)-1-deoxy-D-ribulose 5-phosphate (R03509, EC 5.3.1.24). Catalysed by phosphoribosylanthranilate isomerase: E0F26_08345.
4) 1-(2-Carboxyphenylamino)-1-deoxy-D-ribulose 5-phosphate <=> Indoleglycerol phosphate. 1-(2-Carboxyphenylamino)-1-deoxy-D-ribulose 5-phosphate <=> Indoleglycerol phosphate + CO2 + H2O (R03508, EC 4.1.1.48). Catalysed by indole-3-glycerol phosphate synthase: trpC (E0F26_04045).
5) Indoleglycerol phosphate <=> L-Tryptophan. L-Serine + Indoleglycerol phosphate <=> L-Tryptophan + D-Glyceraldehyde 3-phosphate + H2O (R02722, EC 4.2.1.20). Catalysed by tryptophan synthase alpha chain: E0F26_08355; tryptophan synthase beta chain: trpB (E0F26_08350).

## Reaction sequence 20
1) L-Glutamate <=> N-Acetyl-L-glutamate. Acetyl-CoA + L-Glutamate <=> CoA + N-Acetyl-L-glutamate (R00259, EC 2.3.1.1). Catalysed by glutamate N-acetyltransferase / amino-acid N-acetyltransferase: argJ (E0F26_11975); amino-acid N-acetyltransferase: E0F26_02940.
2) N-Acetyl-L-glutamate <=> N-Acetyl-L-glutamate 5-phosphate. ATP + N-Acetyl-L-glutamate <=> ADP + N-Acetyl-L-glutamate 5-phosphate (R02649, EC 2.7.2.8). Catalysed by acetylglutamate kinase: argB (E0F26_02485).
3) N-Acetyl-L-glutamate 5-phosphate <=> N-Acetyl-L-glutamate 5-semialdehyde. N-Acetyl-L-glutamate 5-semialdehyde + Orthophosphate + NADP+ <=> N-Acetyl-L-glutamate 5-phosphate + NADPH + H+ (R03443, EC 1.2.1.38). Catalysed by N-acetyl-gamma-glutamyl-phosphate reductase: E0F26_04155.
4) N-Acetyl-L-glutamate 5-semialdehyde <=> N-Acetylornithine. N-Acetylornithine + 2-Oxoglutarate <=> N-Acetyl-L-glutamate 5-semialdehyde + L-Glutamate (R02283, EC 2.6.1.11). Catalysed by acetylornithine/N-succinyldiaminopimelate aminotransferase: E0F26_00710.
5) N-Acetylornithine <=> L-Ornithine. N-Acetylornithine + H2O <=> Acetate + L-Ornithine (R00669, EC 3.5.1.16). Catalysed by acetylornithine deacetylase: E0F26_10525. Alternatively: N-Acetylornithine + L-Glutamate <=> L-Ornithine + N-Acetyl-L-glutamate (R02282, EC 2.3.1.35). Catalysed by glutamate N-acetyltransferase / amino-acid N-acetyltransferase: argJ.

## Reaction sequence 21
1) Acetyl-CoA + Oxaloacetate <=> Citrate. Reaction R00351 (gltA), as in step 1 of reaction sequence 5.
2) Citrate <=> cis-Aconitate. Reaction R01325 (acnB), as in step 2 of reaction sequence 5.
3) cis-Aconitate <=> Isocitrate. Reaction R01900 (acnB), as in step 2 of reaction sequence 5.
4) Isocitrate <=> Glyoxylate. Isocitrate <=> Succinate + Glyoxylate (R00479, EC 4.1.3.1). Catalysed by isocitrate/methylisocitrate lyase: E0F26_10960.
5) Acetyl-CoA + Glyoxylate <=> (S)-Malate. (S)-Malate + CoA <=> Acetyl-CoA + H2O + Glyoxylate (R00472, EC 2.3.3.9). Catalysed by malate synthase: E0F26_11940.
6) (S)-Malate <=> Oxaloacetate. Reaction R00342 (E0F26_09865), as in step 10 of reaction sequence 5.

## Reaction sequence 22
1) Geranylgeranyl diphosphate <=> Prephytoene diphosphate. 2 Geranylgeranyl diphosphate <=> Diphosphate + Prephytoene diphosphate (R02065, EC 2.5.1.32). Catalysed by 15-cis-phytoene synthase: E0F26_06865.

Name of this pathway: Metabolic pathways - Candidatus Paraluminiphilus aquimaris
KEGG pathway paqm01100
